Chlorocyclohexane and chlorobenzene degradation - Cupriavidus sp. DF5525
KEGG pathway cupd00361
Organism: Cupriavidus sp. DF5525 (Prokaryotes > Bacteria > Betaproteobacteria > Cupriavidus)
Genes are placed on KEGG's reference pathway by orthology. The organism may not use every step.
Only part of this genome's gene assignments is listed here.
Class: Metabolism > Xenobiotics biodegradation and metabolism

## Reactions
* 2,3,5-Trichloro-cis,cis-muconate => 2,5-Dichloro-carboxymethylenebut-2-en-4-olide. 2,3,5-Trichloro-cis,cis-muconate <=> 2,5-Dichloro-carboxymethylenebut-2-en-4-olide + Hydrochloric acid (R06834, EC 5.5.1.7). Catalysed by chloromuconate cycloisomerase: ABNX08_042850, ABNX08_042915.
* 2,5-Dichloro-cis,cis-muconate => trans-2-Chloro-4-carboxymethylenebut-2-en-1,4-olide. trans-2-Chloro-4-carboxymethylenebut-2-en-1,4-olide + Hydrochloric acid <=> 2,5-Dichloro-cis,cis-muconate (R05392, EC 5.5.1.7). Catalysed by chloromuconate cycloisomerase: ABNX08_042850, ABNX08_042915.
* 2-Chloro-cis,cis-muconate => trans-4-Carboxymethylenebut-2-en-4-olide. 2-Chloro-cis,cis-muconate <=> trans-4-Carboxymethylenebut-2-en-4-olide + Hydrochloric acid (R06840, EC 5.5.1.7). Catalysed by chloromuconate cycloisomerase: ABNX08_042850, ABNX08_042915.
* 3-Chloro-cis,cis-muconate => 2-Chloro-2,5-dihydro-5-oxofuran-2-acetate. 2-Chloro-2,5-dihydro-5-oxofuran-2-acetate <=> 3-Chloro-cis,cis-muconate (R04259, EC 5.5.1.7). Catalysed by chloromuconate cycloisomerase: ABNX08_042850, ABNX08_042915.
* Tetrachloro-cis,cis-muconate => 2,3,5-Trichlorodienelactone. Tetrachloro-cis,cis-muconate <=> 2,3,5-Trichlorodienelactone + Hydrochloric acid (R09135, EC 5.5.1.7). Catalysed by chloromuconate cycloisomerase: ABNX08_042850, ABNX08_042915.
